One subsystem of Path2Models BMID000000142250, a genome-scale metabolic model of Escherichia coli O55:H7 str. RM12579: 6 reactions and 9 genes.
The model assigns no subsystems; reactions are grouped by the KEGG pathway of their KEGG reaction, so a group may be only a fragment of its pathway. Arrows are two-way because the pipeline did not curate directions.

- H2O + hydrogen phosphonatoacetate(2-) <=> H(+) + acetate + phosphate in the intracellular. Phosphonoacetate phosphonohydrolase (EC 3.11.1.2), encoded by ECO55CA74_23650.
- H(+) + CoA + N-acetyl demethylphosphinothricin <=> acetyl-CoA(4-) + demethyl-phosphinothricin in the intracellular. acetyl-CoA:demethylphosphinothricin N-acetyltransferase (EC 2.3.1.-), encoded by ECO55CA74_08845.
- H(+) + methylphosphonate + ATP <=> alpha-D-ribose 1-methylphosphonate 5-triphosphate + adenine in the intracellular. RXN0-6732.c (EC 2.7.8.37), encoded by ECO55CA74_23595 or ECO55CA74_23610 or ECO55CA74_23615 or ECO55CA74_23620.
- 2 H(+) + diphosphate(3-) + alpha-D-ribose 1-methylphosphonate 5-phosphate <=> alpha-D-ribose 1-methylphosphonate 5-triphosphate + H2O in the intracellular. RXN0-6733.c (EC 3.6.1.63), encoded by ECO55CA74_23590.
- alpha-D-ribose 1-methylphosphonate 5-phosphate <=> kegg_C20440 + methane in the intracellular. alpha-D-Ribose 1-methylphosphonate 5-phosphate <=> alpha-D-Ribose-1,2-cyclic-phosphate-5-phosphate + Methane (EC 4.7.1.1), encoded by ECO55CA74_23605.
- kegg_C20440 + H2O <=> alpha-D-ribose 1,5-bisphosphate in the intracellular. alpha-D-Ribose-1,2-cyclic-phosphate-5-phosphate + H2O <=> D-Ribose 1,5-bisphosphate (EC 3.1.4.55), encoded by ECO55CA74_23575.

Genes: ECO55CA74_23650, ECO55CA74_08845, ECO55CA74_23595, ECO55CA74_23610, ECO55CA74_23615, ECO55CA74_23620, ECO55CA74_23590, ECO55CA74_23605, ECO55CA74_23575

Subsystem: Phosphonate and phosphinate metabolism